Clostridium_acetobutylicum_ATCC_824_SEED_model (Waschina/gapseqEval): Glycerophospholipid metabolism
Organism: Clostridium acetobutylicum ATCC 824
5 reactions and 1 gene.
The model file names no subsystems; reactions are grouped by the subsystem or pathway that their identifiers have in BiGG, VMH, KEGG or MetaCyc, so a group may be only a fragment of its pathway.

1. sn-Glycero-3-phosphocholine glycerophosphohydrolase (rxn00758_c0), EC 3.1.4.2, 3.1.4.46
   H2O + Glycerophosphocholine => H+ + Glycerol-3-phosphate + Choline  (cytosol_0)
   Genes: fig|272562.61.peg.16

2. sn-Glycero-3-phosphoethanolamine glycerophosphohydrolase (rxn01073_c0), EC 3.1.4.2, 3.1.4.46
   H2O + Glycerophosphoethanolamine <=> H+ + Glycerol-3-phosphate + Aminoethanol  (cytosol_0)
   Genes: fig|272562.61.peg.16

3. CDPglycerol phosphoglycerohydrolase (rxn00620_c0), EC 3.6.1.16
   CMP + Glycerol-3-phosphate + 2 H+ => CDPglycerol + H2O  (cytosol_0)
   Genes: unknown gene

4. sn-Glycerol-3-phosphate:NADP+ 2-oxidoreductase (rxn00612_c0), EC 1.1.1.94
   H+ + NADPH + Glycerone-phosphate => NADP + Glycerol-3-phosphate  (cytosol_0)
   Genes: unknown gene

5. ethanolamine ammonia lyase acetaldehyde forming (rxn00539_c0), EC 4.3.1.7
   NH3 + Acetaldehyde => Aminoethanol  (cytosol_0)
   Genes: unknown gene